Membrane Lipid Metabolism in an organism or community that the file does not name
Subsystem of SRR9274769.asm1 (Gibbons-Lab/2021_microbiome_course_data), a genome-scale metabolic model of an organism or community that the file does not name. It holds 11 reactions and 3 genes.
The model file names no subsystems; reactions are grouped by the subsystem or pathway that their identifiers have in BiGG, VMH, KEGG or MetaCyc, so a group may be only a fragment of its pathway.

1. 3-ketoacyl-CoA thiolase
   3-Oxododecanoyl-CoA + CoA => Acetyl-CoA + Decanoyl-CoA (n-C10:0CoA)  (cytosol)

2. Acetyl-CoA C-acyltransferase (butanoyl-CoA) (r), EC 2.3.1.16, 2.3.1.9
   Acetyl-CoA + Butanoyl-CoA <=> 3-Oxohexanoyl-CoA + CoA  (cytosol)
   Rhea 31111, 31112; KEGG R01177; MetaNetX MNXR95196

3. Acetyl-CoA carboxylase, EC 6.4.1.2
   Acetyl-CoA + ATP + Bicarbonate => ADP + H+ + Malonyl CoA + Phosphate  (cytosol)
   Genes: k141_26_134 or k141_26_135 or (k141_26_134 and k141_26_135)
   Rhea 11308, 11309; KEGG R00742; MetaNetX MNXR95219

4. Malonyl-CoA-ACP transacylase, EC 2.3.1.-, 2.3.1.0, 2.3.1.39, 2.3.1.85, 2.3.1.86
   Acyl carrier protein + Malonyl CoA <=> CoA + Malonyl-[acyl-carrier protein]  (cytosol)
   Genes: k141_26_133
   KEGG R01626; MetaNetX MNXR101421

5. Acyl-CoA dehydrogenase (decanoyl-CoA), EC 1.3.99.3
   Decanoyl-CoA (n-C10:0CoA) + FAD <=> Trans-Dec-2-enoyl-CoA + FADH2  (cytosol)
   MetaNetX MNXR95298

6. 3-hydroxyacyl-CoA dehydratase (3-hydroxydecanoyl-CoA), EC 4.2.1.17, 4.2.1.74
   (S)-3-Hydroxydecanoyl-CoA <=> Trans-Dec-2-enoyl-CoA + H2O  (cytosol)
   Rhea 31191, 31192; KEGG R04744; MetaNetX MNXR97889

7. 3-ketoacyl-CoA thiolase
   3-Oxotetradecanoyl-CoA + CoA => Acetyl-CoA + Dodecanoyl-CoA (n-C12:0CoA)  (cytosol)

8. 3-cis-2-trans-enoyl-CoA isomerase, EC 5.3.3.8
   Tetradecenoyl-CoA (n-C14:1CoA) <=> Trans-Tetradec-2-enoyl-CoA  (cytosol)
   MetaNetX MNXR96940

9. 3-hydroxyacyl-CoA dehydrogenase (3-oxooctanoyl-CoA), EC 1.1.1.211, 1.1.1.35
   3-Oxooctanoyl-CoA + H+ + NADH <=> (S)-3-Hydroxyoctanoyl-CoA + NAD+  (cytosol)
   Rhea 31195, 31196; KEGG R04745; MetaNetX MNXR100544

10. 3-hydroxyacyl-CoA dehydratase (3-hydroxyoctanoyl-CoA), EC 4.2.1.17, 4.2.1.74
   (S)-3-Hydroxyoctanoyl-CoA <=> H2O + Trans-Oct-2-enoyl-CoA  (cytosol)
   Rhea 31199, 31200; KEGG R04746; MetaNetX MNXR97888

11. 3-hydroxyacyl-CoA dehydrogenase (3-oxodecanoyl-CoA), EC 1.1.1.211, 1.1.1.35
   (S)-3-Hydroxydecanoyl-CoA + NAD+ => 3-Oxodecanoyl-CoA + H+ + NADH  (cytosol)
   Rhea 31187, 31188; KEGG R04743; MetaNetX MNXR100545